Sulfur cycle - Kitasatospora sp. NA04385
KEGG pathway kis01320
Organism: Kitasatospora sp. NA04385 (Prokaryotes > Bacteria > Actinomycetota > Kitasatospora)
Projected from a reference pathway through KEGG orthologs, so not all of it need apply to this organism.
Only part of this genome's gene assignments is listed here.
Class: Pathway map

[Assimilatory sulfate reduction, sulfate => H2S (module M00176, complete in this genome)]
1) Sulfate => Adenylyl sulfate. ATP + Sulfate <=> Diphosphate + Adenylyl sulfate (R00529, EC 2.7.7.4). Catalysed by sulfate adenylyltransferase subunit 2: cysD (HUT16_08455).
2) Adenylyl sulfate => 3'-Phosphoadenylyl sulfate. ATP + Adenylyl sulfate <=> ADP + 3'-Phosphoadenylyl sulfate (R00509, EC 2.7.1.25). Catalysed by adenylylsulfate kinase: cysC (HUT16_08450).
3) 3'-Phosphoadenylyl sulfate => Sulfite. Reaction R02021.
4) Sulfite => Hydrogen sulfide. Reaction R00858 or R00859.

[Further reactions]
  Hydrogen sulfide => L-Cysteine. O-Acetyl-L-serine + Hydrogen sulfide <=> L-Cysteine + Acetate (R00897, EC 2.5.1.47). Catalysed by cysteine synthase: HUT16_07055.

[Modules complete in this genome]
  Cysteine biosynthesis, serine => cysteine (M00021)
  Assimilatory sulfate reduction, sulfate => H2S (M00176)
